# RNA degradation - Staphylococcus aureus subsp. aureus ED98
KEGG pathway sad03018
Organism: Staphylococcus aureus subsp. aureus ED98 (Prokaryotes > Bacteria > Bacilli > Staphylococcus)
Genes are placed on KEGG's reference pathway by orthology. The organism may not use every step.
Class: Genetic Information Processing > Folding, sorting and degradation

[Genes]
- pfkA (SAAV_1688): 6-phosphofructokinase [K00850; EC 2.7.1.11]
- pnp (SAAV_1249): polynucleotide phosphorylase/polyadenylase [K00962; EC 2.7.7.8]
- eno (SAAV_0742): phosphopyruvate hydratase [K01689; EC 4.2.1.11]
- rho (SAAV_2176): transcription termination factor Rho [K03628]
- recQ1 (SAAV_0682): ATP-dependent DNA helicase RecQ [K03654; EC 5.6.2.4]
- recQ2 (SAAV_1469): ATP-dependent DNA helicase RecQ [K03654; EC 5.6.2.4]
- SAAV_1278: host factor-I protein [K03666]
- dnaK (SAAV_1572): molecular chaperone DnaK [K04043]
- groEL (SAAV_2076): chaperonin GroEL [K04077; EC 5.6.1.7]
- SAAV_2135: DEAD-box ATP dependent DNA helicase [K05592; EC 5.6.2.7]
- SAAV_0746: VacB/RNase II family exoribonuclease [K12573; EC 3.1.13.1]
- SAAV_1250: metallo-beta-lactamase family protein [K12574; EC 3.1.-.-]
- SAAV_1261: ribonucrease Y [K18682; EC 3.1.-.-]
